EMBL GEMs Staphylococcus xylosus HKUOPL8: Alternate Carbon Metabolism
Organism: Staphylococcus xylosus HKUOPL8
75 reactions and 64 genes.
The model file names no subsystems; reactions are grouped by the subsystem or pathway that their identifiers have in BiGG, VMH, KEGG or MetaCyc, so a group may be only a fragment of its pathway.

- H+ + NADPH + 2-Dehydro-D-gluconate → D-Gluconate + NADP+ in the cytosol. 2-dehydro-D-gluconate reductase (NADPH) (EC 1.1.1.215), encoded by DYA11_RS09555 [WP_029377570_1].
- 5-Dehydro-D-gluconate + H+ + NADPH ⇌ D-Gluconate + NADP+ in the cytosol. 5-dehydro-D-gluconate reductase (EC 1.1.1.69), encoded by DYA11_RS02370 [WP_029378273_1].
- ATP + D-Gluconate → 6-Phospho-D-gluconate + ADP + H+ in the cytosol. Gluconokinase (EC 2.7.1.12), encoded by gntK [WP_029378271_1].
- N-acetylmuramate 6-phosphate + H2O → N-Acetyl-D-glucosamine 6-phosphate + D-Lactate in the cytosol. N-acetylmuramate 6-phosphate hydrolase (EC 4.2.1.126), encoded by WP_038679012.1.
- N-Acetyl-D-glucosamine 6-phosphate + H2O → Acetate + D-Glucosamine 6-phosphate in the cytosol. N-acetylglucosamine-6-phosphate deacetylase (EC 3.5.1.25), encoded by WP_038678113.1.
- D-Glucosamine 6-phosphate + H2O → D-Fructose 6-phosphate + Ammonium in the cytosol. Glucosamine-6-phosphate deaminase (EC 3.5.99.6), encoded by nagB [WP_038678049_1].
- D-Fructose 6-phosphate + H2O → D-Fructose + Phosphate in the cytosol. D-fructose 6-phosphate phosphatase, encoded by DYA11_RS02210 [WP_029378241_1].
- ATP + D-Fructose → ADP + D-Fructose 6-phosphate + H+ in the cytosol. Hexokinase (D-fructose:ATP) (EC 2.7.1.4), encoded by DYA11_RS02190 [WP_029378237_1] or DYA11_RS04590 [WP_029378923_1].
- D-Mannitol 1-phosphate + NAD+ ⇌ D-Fructose 6-phosphate + H+ + NADH in the cytosol. Mannitol-1-phosphate 5-dehydrogenase (EC 1.1.1.17), encoded by WP_029378029.1.
- D-Mannose 6-phosphate ⇌ D-Fructose 6-phosphate in the cytosol. Mannose-6-phosphate isomerase (EC 5.3.1.8), encoded by WP_038678928.1 or manA [WP_038679203_1].
- D-Glucose ⇌ D-Fructose in the cytosol. Xylose isomerase (EC 5.3.1.5), encoded by WP_038679262.1.
- N-Acetyl-D-mannosamine 6-phosphate ⇌ N-Acetyl-D-glucosamine 6-phosphate in the cytosol. N-acetylmannosamine 6-phosphate epimerase (EC 5.1.3.9), encoded by DYA11_RS02180 [WP_029378235_1].
- N-Acetylneuraminate → N-Acetyl-D-mannosamine + Pyruvate in the cytosol. N-Acetylneuraminate lyase (EC 4.1.3.3), encoded by DYA11_RS02195 [WP_029378238_1].
- N-Acetyl-D-mannosamine + ATP → N-Acetyl-D-mannosamine 6-phosphate + ADP + H+ in the cytosol. N-acetyl-D-mannosamine kinase (EC 2.7.1.60), encoded by hprK [WP_029377667_1] or DYA11_RS01615 [WP_029378128_1] or DYA11_RS02190 [WP_029378237_1].
- Adenosine + H2O → Adenine + D-Ribose in the cytosol. Adenosine hydrolase (EC 3.2.2.8), encoded by rihC [WP_029379104_1].
- ATP + D-Ribose → ADP + H+ + Alpha-D-Ribose 5-phosphate in the cytosol. Ribokinase (EC 2.7.1.15), encoded by rbsK [WP_029378012_1] or DYA11_RS01520 [WP_029378109_1].
- Alpha-D-Ribose 1-phosphate ⇌ Alpha-D-Ribose 5-phosphate in the cytosol. Phosphopentomutase (EC 5.4.2, 5.4.2.2, 5.4.2.7), encoded by deoB [WP_038678920_1].
- H2O + Alpha-D-Ribose 5-phosphate → Phosphate + D-Ribose in the cytosol. Ribose 5-phosphate phosphatase, encoded by DYA11_RS02210 [WP_029378241_1].
- Methanol + NAD+ ⇌ Formaldehyde + H+ + NADH in the cytosol. Alcohol dehydrogenase (methanol) (EC 1.1.1.244), encoded by DYA11_RS07710 [WP_029377399_1].
- D-Glyceraldehyde + H+ + NADH ⇌ Glycerol + NAD+ in the cytosol. Alcohol dehydrogenase (glycerol) (EC 1.1.1.72), encoded by WP_029378802.1.
- ATP + Glycerol → ADP + Glycerol 3-phosphate + H+ in the cytosol. Glycerol kinase (EC 2.7.1.30), encoded by glpK [WP_029377425_1].
- Glycerol 3-phosphate + NADP+ ⇌ Dihydroxyacetone phosphate + H+ + NADPH in the cytosol. Glycerol-3-phosphate dehydrogenase (NADP) (EC 1.1.1.94), encoded by WP_038678520.1.
- Dihydroxyacetone phosphate + H2O → Dihydroxyacetone + Phosphate in the cytosol. Alkaline phosphatase (EC 3.1.3.2), encoded by WP_038679014.1.
- Glycerol 3-phosphate + H2O → Glycerol + Phosphate in the cytosol. Glycerol-3-phosphatase (EC 3.1.3.21), encoded by DYA11_RS02210 [WP_029378241_1].
- NAD+ + Butanol ⇌ Butanal + H+ + NADH in the cytosol. Alcohol dehydrogenase (butanol) (EC 1.1.1, 1.1.1.-), encoded by WP_029378802.1.
- Butanal + H2O + Ferredoxin (oxidized form 4:2) ⇌ Butyrate (n-C4:0) + 3 H+ + Ferredoxin (reduced form 4:2) in the cytosol. Butyraldehyde:ferredoxin oxidoreductase, no gene assigned.
- 4-Methyl-2-oxopentanoate + CoA + Ferredoxin (oxidized form 4:2) ⇌ CO2 + H+ + Isovaleryl-CoA + Ferredoxin (reduced form 4:2) in the cytosol. 4-methyl-2-oxopentaoate dehydrogenase (ferredoxin), no gene assigned.
- (S)-3-Methyl-2-oxopentanoate + CoA + Ferredoxin (oxidized form 4:2) ⇌ CO2 + H+ + 2-Methylbutanoyl-CoA + Ferredoxin (reduced form 4:2) in the cytosol. 3-methyl-2-oxopentanoate dehydrogenase (ferredoxin), no gene assigned.
- H2O + NADP+ + Propanal → 2 H+ + NADPH + Propionate (n-C3:0) in the cytosol. Aldehyde dehydrogenase (propanal, NADP), encoded by WP_038679240.1.
- ATP + CoA + Propionate (n-C3:0) → ADP + Phosphate + Propanoyl-CoA in the cytosol. Acetate-CoA ligase (ADP-forming) (EC 6.2.1.13), no gene assigned.
- Allantoate + 2 H+ + 2 H2O → CO2 + 2 Ammonium + (-)-Ureidoglycolate in the cytosol. Allantoate amidohydrolase (EC 3.5.3.9), encoded by allC [WP_029376867_1] or DYA11_RS12145 [WP_038679627_1].
- D-Altronate → 2-Dehydro-3-deoxy-D-gluconate + H2O in the cytosol. Altronate hydrolase (EC 4.2.1.7), no gene assigned.
- 2-Dehydro-3-deoxy-D-gluconate + ATP → 2-Dehydro-3-deoxy-D-gluconate 6-phosphate + ADP + H+ in the cytosol. 2-dehydro-3-deoxygluconokinase (EC 2.7.1.45), encoded by DYA11_RS11335 [WP_029377901_1].
- D Arabinose ⇌ D-Ribulose in the cytosol. L-fucose isomerase (EC 5.3.1.3), encoded by WP_029377430.1.
- L-Arabinose ⇌ L-Ribulose in the cytosol. L-arabinose isomerase (EC 5.3.1.4), encoded by WP_038679265.1.
- ATP + L-Ribulose → ADP + H+ + L-Ribulose 5-phosphate in the cytosol. L-ribulokinase (L-ribulose) (EC 2.7.1.16), encoded by DYA11_RS11280 [WP_029377890_1] or DYA11_RS00885 [WP_029378569_1].
- L-Ribulose 5-phosphate ⇌ D-Xylulose 5-phosphate in the cytosol. L-ribulose-phosphate 4-epimerase (EC 5.1.3.4), encoded by DYA11_RS00890 [WP_029378568_1].
- L-Arginine + H2O → L-Citrulline + Ammonium in the cytosol. Arginine deiminase (EC 3.5.3.6), no gene assigned.
- Cytidine + H2O → Cytosine + D-Ribose in the cytosol. Cytidine hydrolase (EC 3.2.2.8), encoded by DYA11_RS01415 [WP_029378089_1] or DYA11_RS01805 [WP_029378165_1] or rihC [WP_029379104_1].
- ATP + Deoxyribose → 2-Deoxy-D-ribose 5-phosphate + ADP + H+ in the cytosol. Deoxyribokinase (EC 2.7.1.15), encoded by rbsK [WP_029378012_1] or DYA11_RS01520 [WP_029378109_1].
- 2-Deoxy-D-ribose 5-phosphate → Acetaldehyde + Glyceraldehyde 3-phosphate in the cytosol. Deoxyribose-phosphate aldolase (EC 4.1.2.4), encoded by deoC [WP_029378009_1].
- Acetaldehyde + H2O + NAD+ → Acetate + 2 H+ + NADH in the cytosol. Aldehyde dehydrogenase (acetaldehyde, NAD) (EC 1.2.1.5), encoded by WP_038679240.1.
- Acetaldehyde + H2O + NADP+ → Acetate + 2 H+ + NADPH in the cytosol. Aldehyde dehydrogenase (acetaldehyde, NADP) (EC 1.2.1.5), encoded by WP_038679240.1.
- 2-Deoxy-D-ribose 1-phosphate ⇌ 2-Deoxy-D-ribose 5-phosphate in the cytosol. Phosphopentomutase 2 (deoxyribose) (EC 5.4.2.7), encoded by deoB [WP_038678920_1].
- H2O + Sucrose 6-phosphate → D-Fructose + D-Glucose 6-phosphate in the cytosol. Beta-fructofuranosidase (EC 3.2.1.26), encoded by WP_038678866.1.
- D-Glucose 1-phosphate ⇌ D-Glucose 6-phosphate in the cytosol. Phosphoglucomutase (EC 5.4.2.5), encoded by WP_038678944.1.
- ATP + D-Fructose 1-phosphate → ADP + D-Fructose 1,6-bisphosphate + H+ in the cytosol. Fructose-1-phosphate kinase (EC 2.7.1.56), encoded by WP_038678110.1.
- H2O + Melibiose → D-Galactose + D-Glucose in the cytosol. A-galactosidase (melibiose) (EC 3.2.1.22), encoded by DYA11_RS12595 [WP_038679528_1].
- ATP + D-Galactose ⇌ ADP + Alpha-D-Galactose 1-phosphate + H+ in the cytosol. Galactokinase (EC 2.7.1.6), encoded by DYA11_RS03465 [WP_038678992_1].
- Alpha-D-Galactose 1-phosphate + UDPglucose ⇌ D-Glucose 1-phosphate + UDPgalactose in the cytosol. UDPglucose--hexose-1-phosphate uridylyltransferase (EC 2.7.7.12), no gene assigned.
- UDPglucose ⇌ UDPgalactose in the cytosol. UDPglucose 4-epimerase (EC 5.1.3.2), encoded by galE [WP_029378489_1] or DYA11_RS00500 [WP_029378644_1] or WP_038678041.1 or WP_038679415.1.
- D-Glucuronate ⇌ D-Fructuronate in the cytosol. Glucuronate isomerase (D-glucuronate) (EC 5.3.1.12), encoded by uxaC [WP_029378282_1].
- D-Mannonate + NAD+ ⇌ D-Fructuronate + H+ + NADH in the cytosol. Mannonate oxidoreductase (EC 1.1.1.57), no gene assigned.
- D-Galacturonate ⇌ D-Tagaturonate in the cytosol. Glucuronate isomerase (D-galacturonate) (EC 5.3.1.12), encoded by uxaC [WP_029378282_1].
- D-Altronate + NAD+ ⇌ H+ + NADH + D-Tagaturonate in the cytosol. Tagaturonate reductase (EC 1.1.1.58), no gene assigned.
- Hydroxypyruvate ⇌ 2-Hydroxy-3-oxopropanoate in the cytosol. Hydroxypyruvate isomerase (EC 5.3.1.22), no gene assigned.
- 2-Hydroxy-3-oxopropanoate + H+ + NADH ⇌ (R)-Glycerate + NAD+ in the cytosol. Tartronate semialdehyde reductase (EC 1.1.1.60), encoded by DYA11_RS12615 [WP_080704798_1].
- H+ + Hydroxypyruvate + NADH → (R)-Glycerate + NAD+ in the cytosol. Hydroxypyruvate reductase (NADH) (EC 1.1.1.81), encoded by DYA11_RS09555 [WP_029377570_1] or DYA11_RS03355 [WP_029378466_1] or DYA11_RS07520 [WP_038678452_1].
- H+ + Hydroxypyruvate + NADPH → (R)-Glycerate + NADP+ in the cytosol. Hydroxypyruvate reductase (NADPH) (EC 1.1.1.81), encoded by DYA11_RS09555 [WP_029377570_1] or DYA11_RS07520 [WP_038678452_1].
- 5-Dehydro-D-gluconate + H+ + NADH ⇌ L-Idonate + NAD+ in the cytosol. L-idonate 5-dehydrogenase (EC 1.1.1.366), encoded by DYA11_RS01480 [WP_038679209_1].
- 5-Dehydro-D-gluconate + H+ + NADPH → L-Idonate + NADP+ in the cytosol. L-indonate 5-dehydrogenase (NADP) (EC 1.1.1.264), encoded by DYA11_RS01480 [WP_038679209_1].
- Myo-Inositol + NADP+ ⇌ H+ + NADPH + 2-Inosose in the cytosol. Ketoinositol reductase, encoded by DYA11_RS07255 [WP_029377308_1].
- H2O + Lactose → D-Galactose + D-Glucose in the cytosol. B-galactosidase (EC 3.2.1.23), encoded by WP_038679285.1.
- H2O + L-Lactaldehyde + NAD+ → 2 H+ + L-Lactate + NADH in the cytosol. Lactaldehyde dehydrogenase (EC 1.2.1.22), encoded by aldA [WP_038679142_1] or WP_038679240.1.
- H+ + L-Lactaldehyde + NADH ⇌ (S)-Propane-1,2-diol + NAD+ in the cytosol. Lacaldehyde reductase (S-propane-1,2-diol forming) (EC 1.1.1.77), no gene assigned.
- D-Mannonate → 2-Dehydro-3-deoxy-D-gluconate + H2O in the cytosol. D-mannonate hydrolyase (EC 4.2.1.8), encoded by DYA11_RS11310 [WP_038678017_1].
- 2-Phosphoglycolate + H2O → Glycolate + Phosphate in the cytosol. Phosphoglycolate phosphatase (EC 3.1.3.18), encoded by WP_029377808.1 or DYA11_RS02160 [WP_029378231_1] or DYA11_RS03255 [WP_029378446_1] or DYA11_RS11150 [WP_038678047_1].
- D-Mannose 1-phosphate ⇌ D-Mannose 6-phosphate in the cytosol. Phosphomannomutase (EC 5.4.2.8), encoded by WP_029379106.1.
- H2O + D-Mannose 6-phosphate → D-Mannose + Phosphate in the cytosol. Mannose 6-phosphate phosphatase, encoded by DYA11_RS02210 [WP_029378241_1] or WP_038678199.1.
- ATP + D-Mannose → ADP + H+ + D-Mannose 6-phosphate in the cytosol. Hexokinase (D-mannose:ATP) (EC 2.7.1.7), no gene assigned.
- H2O + Sucrose → D-Fructose + D-Glucose in the cytosol. Sucrose hydrolyzing enzyme (EC 3.2.1.48), encoded by WP_038678866.1.
- H2O + Alpha,alpha'-Trehalose 6-phosphate → D-Glucose 6-phosphate + D-Glucose in the cytosol. Trehalose-6-phosphate hydrolase (EC 3.2.1.93), encoded by WP_038679657.1.
- H2O + Uridine → D-Ribose + Uracil in the cytosol. Uridine hydrolase (EC 3.2.2.3), encoded by DYA11_RS01415 [WP_029378089_1] or DYA11_RS01805 [WP_029378165_1] or rihC [WP_029379104_1].
- D-Xylose ⇌ D-Xylulose in the cytosol. Xylose isomerase (EC 5.3.1.5), encoded by WP_038679262.1.
- ATP + D-Xylulose → ADP + H+ + D-Xylulose 5-phosphate in the cytosol. Xylulokinase (EC 2.7.1.17), encoded by xylB [WP_029379225_1].